Exchange and demand reactions in Legionella longbeachae
Subsystem of 450.90 (emmamglass/PATHGENN), a genome-scale metabolic model of Legionella longbeachae. It holds 45 reactions.

Boundary reactions, extracellular, both ways: L-Tyrosine; L-Leucine; L-Histidine; Phosphate; Citrulline; PAN; BIOT; Thiamin; Pyridoxol; Riboflavin; L-Phenylalanine; Cl-; Mn2+; L-Valine; Citrate; Mg; Ca2+; Fe2+; Co2+; K+; Oxaloacetate; L-Methionine; Na+; Adenosine; L-Tryptophan; Deoxycytidine; Folate; L-Cysteine; Malonate; H2O; H+; L-Alanine; L-Arginine; L-Asparagine; L-Aspartate; L-Glutamine; L-Glutamate; Glycine; L-Isoleucine; L-Lysine; L-Proline; L-Serine; L-Threonine; D-Glucose.
Boundary reactions, cytosol, leaves the system: Biomass.